menaquinol-7 biosynthesis in an organism or community that the file does not name
Subsystem of GCA_001314995.1 (dienerlab/2026_strain_course), a genome-scale metabolic model of an organism or community that the file does not name. It holds 3 reactions and 1 gene.

reaction | equation | compartment | EC | gene rule | PMID
rxn04674_c0: rxn04674 | S-Adenosyl-L-methionine + Demethylphylloquinone => H+ + S-Adenosyl-homocysteine + Vitamin K1 | cytosol | 2.1.1.163 | CP012938_1_4426 | -
rxn08130_c0: S-adenosylmethione:2-demthylmenaquinole methyltransferase (menaquinone 8) | S-Adenosyl-L-methionine + 2-Demethylmenaquinol 8 => H+ + S-Adenosyl-homocysteine + Menaquinol 8 | cytosol | 2.1.1.163 | CP012938_1_4426 | -
rxn25456_c0: RXN-9220 | S-Adenosyl-L-methionine + 2-[(2E,6E,10E,14E,18E)-3,7,11,15,19,23-hexamethyltetracosa-2,6,10,14,18,22-hexaen-1-yl]naphthalene-1,4-diol => H+ + S-Adenosyl-homocysteine + Menaquinol6 | cytosol | 2.1.1.163 | CP012938_1_4426 | -